PI3K-Akt signaling pathway - Canis lupus dingo (dingo)
KEGG pathway clud04151
Organism: Canis lupus dingo (dingo) (Eukaryotes > Animals > Mammals > Carnivora)
Projected from a reference pathway through KEGG orthologs, so not all of it need apply to this organism.
Class: Environmental Information Processing > Signal transduction

The phosphatidylinositol 3' -kinase(PI3K)-Akt signaling pathway is activated by many types of cellular stimuli or toxic insults and regulates fundamental cellular functions such as transcription, translation, proliferation, growth, and survival. The binding of growth factors to their receptor tyrosine kinase (RTK) or G protein-coupled receptors (GPCR) stimulates class Ia and Ib PI3K isoforms, respectively. PI3K catalyzes the production of phosphatidylinositol-3,4,5-triphosphate (PIP3) at the cell membrane. PIP3 in turn serves as a second messenger that helps to activate Akt. Once active, Akt can control key cellular processes by phosphorylating substrates involved in apoptosis, protein synthesis, metabolism, and cell cycle.

Interactions and regulation (reference wiring, genes placed by orthology)
* Key: -> activation, -| inhibition, => induced expression, =| repressed expression, --- binding, -+- dissociation, ..> indirect effect, -/- lost interaction, ... state change.
* STK11 -> PRKAA2/PRKAA1
* PRKAA2/PRKAA1 -> the complex of TSC2 + TSC1
* the complex of TSC2 + TSC1 -| RHEB
* RHEB -> the complex of RPTOR + MTOR + MLST8
* the complex of RPTOR + MTOR + MLST8 -| EIF4EBP1 (phosphorylation)
* EIF4EBP1 -| EIF4E group (EIF4E, EIF4E2, EIF4E1B, 112656570 [EIF4E], 125754673 [EIF4E])
* AMP -> PRKAA2/PRKAA1
* DDIT4 -> the complex of TSC2 + TSC1 (indirect effect)
* MTOR -> RPS6KB1/RPS6KB2 (phosphorylation)
* RPS6KB1/RPS6KB2 -> EIF4B; RPS6 group (RPS6, 118351175 [RP-S6e], 112645871 [RP-S6e], 118354148 [RP-S6e], 112647577 [RP-S6e], 112654846 [RP-S6e], 112666468 [RP-S6e], 112677796 [RP-S6e]) (phosphorylation)
* EGF group (EGF, TGFA, EREG, AREG, FGF1, FGF2, FGF5, FGF6, FGF9, FGF17, FGF16, FGF8, FGF3, FGF4, FGF10, FGF18, FGF20, FGF22, FGF7, FGF19, FGF21, FGF23, NGF, BDNF, NTF3, NTF4, INS, IGF1, IGF2, PDGFA, PDGFB, PDGFD, PDGFC, CSF1, KITLG, FLT3LG, VEGFA, VEGFB, PGF, VEGFC, VEGFD, HGF, ANGPT1, ANGPT2, ANGPT4, EFNA1, EFNA3, EFNA4, EFNA5, EFNA2, GDNF, NRTN, ARTN, PSPN, 112666348 [NRTN]) -> ERBB2 group (ERBB2, ERBB3, ERBB4, FGFR1, FGFR2, FGFR3, FGFR4, NGFR, NTRK1, NTRK2, INSR, IGF1R, PDGFRA, PDGFRB, CSF1R, KIT, FLT3, FLT1, FLT4, KDR, MET, TEK, EPHA2, RET, 112661500 [EGFR])
* ERBB2 group -> GRB2; IRS1
* GRB2 -> SOS2/SOS1
* SOS2/SOS1 -> HRAS/KRAS/NRAS
* HRAS/KRAS/NRAS -> RAF1; PIK3CD group (PIK3CD, PIK3CB, PIK3CA, PIK3R2, PIK3R1, PIK3R3)
* RAF1 -> MAP2K1/MAP2K2 (phosphorylation)
* MAP2K1/MAP2K2 -> MAPK3/MAPK1/112669083 [ERK] (phosphorylation)
* PIK3CD group -> Phosphatidylinositol-3,4,5-trisphosphate
* Phosphatidylinositol-3,4,5-trisphosphate -> PDPK1; AKT1/AKT3/AKT2
* PDPK1 -> RPS6KB1/RPS6KB2; PRKCA; PKN1/PKN2/PKN3; SGK1/SGK2/SGK3; AKT1/AKT3/AKT2 (phosphorylation)
* AKT1/AKT3/AKT2 -> NOS3; CREB1 group (CREB1, ATF2, ATF4, CREB3L4, CREB3L2, CREB3, CREB3L1, CREB3L3, CREB5, ATF6B); IKBKG/CHUK/IKBKB; MDM2 (phosphorylation)
* AKT1/AKT3/AKT2 -| RAF1; GSK3B; CDKN1A; CDKN1B; FOXO3; BAD; CASP9; the complex of TSC2 + TSC1; NR4A1 (phosphorylation)
* AKT1/AKT3/AKT2 is linked to BRCA1 (relation type not given)
* GSK3B -| GYS1/GYS2; MYC; CCND1 (phosphorylation)
* CDKN1B -| the complex of CDK2 group (CDK2, CDK4, CDK6, 112654545 [CDK4]) + CCND1 group (CCND1, CCND2, CCND3, CCNE1, CCNE2)
* CDKN1A -| the complex of CDK2 group + CCND1 group
* BAD -| BCL2L1; BCL2
* FOXO3 => CDKN1B; RBL2; PCK2/PCK1; G6PC1/G6PC3/G6PC2; FASLG; BCL2L11
* NR4A1 -| RXRA; BCL2
* IKBKG/CHUK/IKBKB -> NFKB1/RELA (indirect effect)
* NFKB1/RELA => BCL2L1; MYB
* CREB1 group => BCL2; MCL1
* MDM2 -| TP53
* IRS1 -> PIK3CD group
* TLR2/TLR4 -> RAC1
* RAC1 -> PIK3CD group
* PPP2CA group (PPP2CA, PPP2CB, PPP2R1B, PPP2R1A, PPP2R2A, PPP2R2B, PPP2R2D, PPP2R2C, PPP2R3C, PPP2R3A, PPP2R3B, PPP2R5E, PPP2R5C, PPP2R5B, PPP2R5A, PPP2R5D) -| AKT1/AKT3/AKT2 (dephosphorylation)
* PRL group (PRL, OSM, IL2, IL6, IL7, IFNB1, EPO, CSF3, 112652976 [GH], 112650216 [IFNA], 112650218 [IFNA], 112650347 [IFNA], 112650391 [IFNA], 112650394 [IFNA], 112650424 [IFNA], 112662614 [IFNA], 112662615 [IFNA], 112662616 [IFNA], 112650509 [IFNA], 118350223 [IFNA], 118350179 [IFNA], 118350228 [IFNA], 125756056 [IFNA], 118350222 [IFNA], 125756057 [IFNA], 118350183 [IFNA], 118350181 [IFNA]) -> the complex of GHR group (GHR, PRLR, OSMR, IL2RA, IL2RB, IL2RG, IL3RA, IL6R, IL4R, IL7R, IFNAR1, IFNAR2, EPOR, CSF3R) + JAK1/JAK2/JAK3
* 125755517 [IGH] --- SYK
* SYK -> CD19 (phosphorylation)
* the complex of CD19 + PIK3AP1 -> PIK3CD group
* JAK1/JAK2/JAK3 -> PIK3CD group
* THEM4 -| AKT1/AKT3/AKT2
* VWF group (VWF, THBS1, COMP, THBS2, THBS3, THBS4, LAMC1, LAMB1, LAMA1, LAMA2, FN1, COL1A2, COL1A1, COL2A1, COL4A4, COL4A3, COL4A5, COL4A6, COL4A2, COL4A1, COL6A1, COL6A2, COL6A5, COL6A6, COL6A3, COL9A3, COL9A2, COL9A1, LAMA3, LAMA5, LAMA4, LAMB2, LAMB3, LAMB4, LAMC2, LAMC3, CHAD, RELN, SPP1, VTN, TNR, TNN, TNC, TNXB, IBSP, 112661094 [COL6A]) -> the complex of ITGA2B group (ITGA2B, ITGA1, ITGA2, ITGA3, ITGA4, ITGA5, ITGA6, ITGAV, ITGA7, ITGA8, ITGA9, ITGA10, ITGA11) + ITGB1 group (ITGB1, ITGB3, ITGB4, ITGB5, ITGB6, ITGB7, ITGB8) + PTK2
* PTK2 -> PIK3CD group
* MAGI1/MAGI2 -> PTEN
* PTEN -| Phosphatidylinositol-3,4,5-trisphosphate (dephosphorylation)
* the complex of HSP90AA1 group (HSP90AA1, HSP90AB1, HSP90B1, 112659659 [HSP90A], 112668821 [HSP90A]) + CDC37 -> AKT1/AKT3/AKT2
* CRTC2 -> AKT1/AKT3/AKT2 (phosphorylation)
* PHLPP1/PHLPP2 -| AKT1/AKT3/AKT2 (dephosphorylation)
* TCL1A/TCL1B/MTCP1 -> AKT1/AKT3/AKT2
* YWHAZ group (YWHAZ, YWHAB, YWHAQ, YWHAE, YWHAG, YWHAH, 112671427 [YWHAB_Q_Z], 112654641 [YWHAB_Q_Z], 112661372 [YWHAB_Q_Z], 112671739 [YWHAB_Q_Z], 112665948 [YWHAB_Q_Z], 112648525 [YWHAE], 112649868 [YWHAG_H]) -| FOXO3; BAD
* the complex of GNB1 group (GNB1, GNB2, GNB3, GNB4, GNB5, GNG2, GNG3, GNG4, GNG5, GNG7, GNG8, GNG10, GNG11, GNG12, GNG14, GNG13, GNGT1, GNGT2, 112674423 [GNG5], 112641449 [GNG5]) + F2R group (F2R, CHRM1, CHRM2, LPAR1, LPAR2, LPAR3, LPAR4, LPAR5, LPAR6) -> PIK3CG/PIK3R5/PIK3R6
* PIK3CG/PIK3R5/PIK3R6 -> Phosphatidylinositol-3,4,5-trisphosphate

Genes
* EGF (112671646): pro-epidermal growth factor isoform X1 [K04357]
* TGFA (112674472): protransforming growth factor alpha [K08774]
* EREG (112652315): proepiregulin [K09784]
* AREG (112652277): amphiregulin [K09782]
* FGF1 (112659082): fibroblast growth factor 1 isoform X2 [K18496]
* FGF2 (112642713): fibroblast growth factor 2 isoform X2 [K18497]
* FGF5 (112646589): fibroblast growth factor 5 isoform X1 [K04358]
* FGF6 (112669052): fibroblast growth factor 6 [K04358]
* FGF9 (112669538): fibroblast growth factor 9 [K04358]
* FGF17 (112669777): fibroblast growth factor 17 isoform X1 [K04358]
* FGF16 (112671881): fibroblast growth factor 16 [K04358]
* FGF8 (112672591): fibroblast growth factor 8 [K04358]
* FGF3 (112663090): fibroblast growth factor 3 [K04358]
* FGF4 (112663188): fibroblast growth factor 4 [K04358]
* FGF10 (112651446): fibroblast growth factor 10 [K04358]
* FGF18 (112651532): fibroblast growth factor 18 isoform X1 [K04358]
* FGF20 (112675596): fibroblast growth factor 20 [K04358]
* FGF22 (112666152): fibroblast growth factor 22 isoform X1 [K04358]
* FGF7 (112675956): fibroblast growth factor 7 [K04358]
* FGF19 (112663089): fibroblast growth factor 19 [K22603]
* FGF21 (112645189): fibroblast growth factor 21 [K22429]
* FGF23 (112669051): fibroblast growth factor 23 [K22428]
* NGF (112664154): beta-nerve growth factor isoform X2 [K02582]
* BDNF (112667789): brain-derived neurotrophic factor isoform X1 [K04355]
* NTF3 (112669071): neurotrophin-3 isoform X1 [K04356]
* NTF4 (112645173): neurotrophin-4 [K12457]
* INS (112663225): insulin [K04526]
* IGF1 (112654388): insulin-like growth factor I isoform X2 [K05459]
* IGF2 (112663224): insulin-like growth factor II isoform X2 [K13769]
* PDGFA (112640154): platelet-derived growth factor subunit A isoform X4 [K04359]
* PDGFB (112667672): platelet-derived growth factor subunit B isoform X1 [K17386]
* PDGFD (112671430): platelet-derived growth factor D isoform X1 [K05450]
* PDGFC (112654298): platelet-derived growth factor C isoform X1 [K05450]
* CSF1 (112640696): macrophage colony-stimulating factor 1 isoform X1 [K05453]
* KITLG (112654459): kit ligand isoform X3 [K05461]
* FLT3LG (112645147): fms-related tyrosine kinase 3 ligand isoform X3 [K05454]
* VEGFA (112641644): vascular endothelial growth factor A [K05448]
* VEGFB (112659346): vascular endothelial growth factor B isoform X1 [K16858]
* PGF (112657742): placenta growth factor isoform X1 [K16859]
* VEGFC (112651106): vascular endothelial growth factor C [K05449]
* VEGFD (112653161): vascular endothelial growth factor D isoform X1 [K05449]
* HGF (112661349): hepatocyte growth factor isoform X1 [K05460]
* ANGPT1 (112662054): angiopoietin-1 isoform X5 [K05465]
* ANGPT2 (112659164): angiopoietin-2 [K05466]
* ANGPT4 (112673729): angiopoietin-4 isoform X1 [K05467]
* EFNA1 (112648941): ephrin-A1 isoform X1 [K05462]
* EFNA3 (112648944): ephrin-A3 isoform X1 [K05462]
* EFNA4 (112648951): ephrin-A4 isoform X1 [K05462]
* EFNA5 (112654163): ephrin-A5 isoform X2 [K05462]
* EFNA2 (112666182): ephrin-A2 [K05462]
* GDNF (112652720): glial cell line-derived neurotrophic factor isoform X1 [K05452]
* NRTN (112666351): neurturin [K25414]
* 112666348: neurturin [K25414]
* ARTN (112642631): artemin [K25415]
* PSPN (112666370): persephin [K25416]
* 112661500: epidermal growth factor receptor isoform X1 [K04361; EC 2.7.10.1]
* ERBB2 (112655065): receptor tyrosine-protein kinase erbB-2 isoform X1 [K05083; EC 2.7.10.1]
* ERBB3 (112678033): receptor tyrosine-protein kinase erbB-3 [K05084; EC 2.7.10.1]
* ERBB4 (112656400): receptor tyrosine-protein kinase erbB-4 isoform X2 [K05085; EC 2.7.10.1]
* FGFR1 (112649669): fibroblast growth factor receptor 1 isoform X1 [K04362; EC 2.7.10.1]
* FGFR2 (112672433): fibroblast growth factor receptor 2 isoform X1 [K05093; EC 2.7.10.1]
* FGFR3 (112653432): fibroblast growth factor receptor 3 isoform X2 [K05094; EC 2.7.10.1]
* FGFR4 (112651476): fibroblast growth factor receptor 4 isoform X1 [K05095; EC 2.7.10.1]
* NGFR (112655628): tumor necrosis factor receptor superfamily member 16 [K02583]
* NTRK1 (112648872): high affinity nerve growth factor receptor [K03176; EC 2.7.10.1]
* NTRK2 (112644636): BDNF/NT-3 growth factors receptor isoform X1 [K04360; EC 2.7.10.1]
* INSR (112666443): insulin receptor isoform X1 [K04527; EC 2.7.10.1]
* IGF1R (112653816): insulin-like growth factor 1 receptor isoform X1 [K05087; EC 2.7.10.1]
* PDGFRA (112652233): platelet-derived growth factor receptor alpha isoform X1 [K04363; EC 2.7.10.1]
* PDGFRB (112651939): platelet-derived growth factor receptor beta isoform X1 [K05089; EC 2.7.10.1]
* CSF1R (112651311): macrophage colony-stimulating factor 1 receptor [K05090; EC 2.7.10.1]
* KIT (112652143): mast/stem cell growth factor receptor Kit isoform X1 [K05091; EC 2.7.10.1]
* FLT3 (112669483): receptor-type tyrosine-protein kinase FLT3 isoform X1 [K05092; EC 2.7.10.1]
* FLT1 (112669481): vascular endothelial growth factor receptor 1 isoform X1 [K05096; EC 2.7.10.1]
* FLT4 (112659573): vascular endothelial growth factor receptor 3 isoform X1 [K05097; EC 2.7.10.1]
* KDR (112652118): LOW QUALITY PROTEIN: vascular endothelial growth factor receptor 2 [K05098; EC 2.7.10.1]
* MET (112670796): hepatocyte growth factor receptor isoform X3 [K05099; EC 2.7.10.1]
* TEK (112650526): angiopoietin-1 receptor isoform X3 [K05121; EC 2.7.10.1]
* EPHA2 (112660092): LOW QUALITY PROTEIN: ephrin type-A receptor 2 [K05103; EC 2.7.10.1]
* RET (112672017): proto-oncogene tyrosine-protein kinase receptor Ret isoform X1 [K05126; EC 2.7.10.1]
* GRB2 (112672798): growth factor receptor-bound protein 2 [K04364]
* SOS2 (112657995): son of sevenless homolog 2 isoform X1 [K03099]
* SOS1 (112664493): son of sevenless homolog 1 isoform X1 [K03099]
* HRAS (112663536): GTPase HRas isoform X1 [K02833]
* KRAS (112665533): GTPase KRas isoform X1 [K07827]
* NRAS (112664166): GTPase NRas [K07828]
* RAF1 (112661394): RAF proto-oncogene serine/threonine-protein kinase isoform X1 [K04366; EC 2.7.11.1]
* MAP2K1 (112675721): dual specificity mitogen-activated protein kinase kinase 1 [K04368; EC 2.7.12.2]
* MAP2K2 (112666294): dual specificity mitogen-activated protein kinase kinase 2 isoform X1 [K04369; EC 2.7.12.2]
* MAPK3 (112640050): mitogen-activated protein kinase 3 isoform X1 [K04371; EC 2.7.11.24]
* MAPK1 (112677029): mitogen-activated protein kinase 1 [K04371; EC 2.7.11.24]
* 112669083: mitogen-activated protein kinase 3-like [K04371; EC 2.7.11.24]
* IRS1 (112669817): insulin receptor substrate 1 [K16172]
* TLR2 (112654591): toll-like receptor 2 isoform X2 [K10159]
* TLR4 (112650004): toll-like receptor 4 isoform X1 [K10160]
* RAC1 (112646333): ras-related C3 botulinum toxin substrate 1 isoform X2 [K04392]
* 125755517: immunoglobulin gamma-1 heavy chain-like [K06856]
* SYK (112644845): tyrosine-protein kinase SYK isoform X3 [K05855; EC 2.7.10.2]
* CD19 (112640024): B-lymphocyte antigen CD19 isoform X1 [K06465]
* PIK3AP1 (112672121): phosphoinositide 3-kinase adapter protein 1 isoform X1 [K12230]
* 112652976: somatotropin isoform X1 [K05438]
* PRL (112657409): prolactin [K05439]
* OSM (112676800): oncostatin-M [K05418]
* IL2 (112642744): interleukin-2 [K05429]
* IL6 (112670562): interleukin-6 [K05405]
* IL7 (112678641): interleukin-7 [K05431]
* 112650216: interferon alpha [K05414]
* 112650218: interferon alpha [K05414]
* 112650347: interferon alpha [K05414]
* 112650391: interferon alpha [K05414]
* 112650394: interferon alpha [K05414]
* 112650424: interferon alpha [K05414]
* 112662614: interferon alpha [K05414]
* 112662615: interferon alpha [K05414]
* 112662616: interferon alpha [K05414]
* 112650509: interferon alpha [K05414]
* 118350223: interferon alpha [K05414]
* 118350179: interferon alpha [K05414]
* 118350228: interferon alpha [K05414]
* 125756056: interferon alpha [K05414]
* 118350222: interferon alpha [K05414]
* 125756057: interferon alpha [K05414]
* 118350183: interferon alpha [K05414]
* 118350181: interferon alpha [K05414]
* IFNB1 (112650215): interferon beta [K05415]
* EPO (112646224): erythropoietin [K05437]
* CSF3 (112655620): granulocyte colony-stimulating factor [K05423]
* GHR (112652645): growth hormone receptor isoform X1 [K05080]
* PRLR (112652692): prolactin receptor isoform X1 [K05081]
* OSMR (112652647): oncostatin-M-specific receptor subunit beta isoform X1 [K05057]
* IL2RA (112658965): interleukin-2 receptor subunit alpha isoform X1 [K05068]
* IL2RB (112668470): interleukin-2 receptor subunit beta isoform X2 [K05069]
* IL2RG (112671816): cytokine receptor common subunit gamma isoform X1 [K05070]
* IL3RA (112651949): interleukin-3 receptor subunit alpha isoform X2 [K04737]
* IL6R (112647724): interleukin-6 receptor subunit alpha isoform X1 [K05055]
* IL4R (112640010): interleukin-4 receptor subunit alpha isoform X1 [K05071]
* IL7R (112652729): interleukin-7 receptor subunit alpha isoform X1 [K05072]
* IFNAR1 (112661621): interferon alpha/beta receptor 1 isoform X1 [K05130]
* IFNAR2 (112661687): interferon alpha/beta receptor 2 isoform X1 [K05131]
* EPOR (112666540): erythropoietin receptor [K05079]
* CSF3R (112642387): granulocyte colony-stimulating factor receptor isoform X1 [K05061]
* JAK1 (112647170): tyrosine-protein kinase JAK1 [K11217; EC 2.7.10.2]
* JAK2 (112644815): tyrosine-protein kinase JAK2 isoform X2 [K04447; EC 2.7.10.2]
* JAK3 (112666727): tyrosine-protein kinase JAK3 isoform X1 [K11218; EC 2.7.10.2]
* COL1A2 (112674906): collagen alpha-2(I) chain [K06236]
* COL1A1 (112655086): collagen alpha-1(I) chain isoform X1 [K06236]
* COL2A1 (112678247): collagen alpha-1(II) chain isoform X1 [K19719]
* COL4A4 (112669820): LOW QUALITY PROTEIN: collagen alpha-4(IV) chain [K06237]
* COL4A3 (112669822): LOW QUALITY PROTEIN: collagen alpha-3(IV) chain [K06237]
* COL4A5 (112649263): collagen alpha-5(IV) chain isoform X2 [K06237]
* COL4A6 (112649264): collagen alpha-6(IV) chain isoform X1 [K06237]
* COL4A2 (112656116): collagen alpha-2(IV) chain isoform X1 [K06237]
* COL4A1 (112656117): collagen alpha-1(IV) chain isoform X1 [K06237]
* COL6A1 (112669237): collagen alpha-1(VI) chain [K06238]
* COL6A2 (112669238): collagen alpha-2(VI) chain isoform X1 [K06238]
* COL6A5 (112661076): LOW QUALITY PROTEIN: collagen alpha-5(VI) chain [K06238]
* COL6A6 (112661147): collagen alpha-6(VI) chain [K06238]
* 112661094: collagen type VI alpha [K06238]
* COL6A3 (112669965): collagen alpha-3(VI) chain isoform X1 [K06238]
* COL9A3 (112674244): collagen alpha-3(IX) chain [K08131]
* COL9A2 (112642312): collagen alpha-2(IX) chain [K08131]
* COL9A1 (112658392): collagen alpha-1(IX) chain [K08131]
* LAMA1 (112648045): laminin subunit alpha-1 [K05637]
* LAMA2 (112644554): laminin subunit alpha-2 isoform X1 [K05637]
* LAMA3 (112647953): laminin subunit alpha-3 isoform X1 [K06240]
* LAMA5 (112674230): LOW QUALITY PROTEIN: laminin subunit alpha-5 [K06240]
* LAMA4 (112658627): laminin subunit alpha-4 isoform X1 [K06241]
* LAMB1 (112661476): laminin subunit beta-1 isoform X2 [K05636]
* LAMB2 (112665771): laminin subunit beta-2 isoform X1 [K06243]
* LAMB3 (112648343): laminin subunit beta-3 [K06244]
* LAMB4 (112661363): LOW QUALITY PROTEIN: laminin subunit beta-4 [K06245]
* LAMC1 (112648478): laminin subunit gamma-1 [K05635]
* LAMC2 (112648481): laminin subunit gamma-2 [K06246]
* LAMC3 (112677344): laminin subunit gamma-3 isoform X2 [K06247]
* CHAD (112655130): chondroadherin [K06248]
* RELN (112661278): reelin [K06249; EC 3.4.21.-]
* THBS1 (112676140): thrombospondin-1 [K16857]
* COMP (112666762): thrombospondin 2/3/4/5 [K04659]
* THBS2 (112644448): thrombospondin-2 [K04659]
* THBS3 (112648934): thrombospondin-3 isoform X1 [K04659]
* THBS4 (112653497): thrombospondin-4 [K04659]
* FN1 (112656719): fibronectin isoform X1 [K05717]
* SPP1 (112645608): osteopontin isoform X1 [K06250]
* VTN (112677673): vitronectin [K06251]
* TNR (112648572): LOW QUALITY PROTEIN: tenascin-R [K06252]
* TNN (112648576): tenascin-N isoform X1 [K06252]
* TNC (112649762): tenascin isoform X1 [K06252]
* TNXB (112641331): tenascin-X isoform X1 [K06252]
* VWF (112669074): LOW QUALITY PROTEIN: von Willebrand factor [K03900]
* IBSP (112645619): integrin binding sialoprotein [K06253]
* ITGA1 (112651694): integrin alpha-1 [K06480]
* ITGA2 (112651978): integrin alpha-2 [K06481]
* ITGA2B (112655470): integrin alpha-IIb isoform X1 [K06476]
* ITGA3 (112655049): integrin alpha-3 [K06482]
* ITGA4 (112668203): integrin alpha-4 isoform X1 [K06483]
* ITGA5 (112667148): integrin alpha-5 isoform X1 [K06484]
* ITGA6 (112668097): integrin alpha-6 isoform X1 [K06485]
* ITGA7 (112678053): integrin alpha-7 isoform X1 [K06583]
* ITGA8 (112658818): integrin alpha-8 [K06584]
* ITGA9 (112668768): integrin alpha-9 isoform X1 [K06585]
* ITGA10 (112664057): integrin alpha-10 isoform X1 [K06586]
* ITGA11 (112675693): integrin alpha-11 isoform X1 [K06587]
* ITGAV (112668239): integrin alpha-V isoform X1 [K06487]
* ITGB1 (112679018): integrin beta-1 isoform X2 [K05719]
* ITGB3 (112652894): integrin beta-3 isoform X1 [K06493]
* ITGB4 (112672808): integrin beta-4 isoform X5 [K06525]
* ITGB5 (112676939): integrin beta-5 [K06588]
* ITGB6 (112674692): integrin beta-6 isoform X1 [K06589]
* ITGB7 (112667269): integrin beta-7 isoform X1 [K06590]
* ITGB8 (112670545): integrin beta-8 isoform X1 [K06591]
* PTK2 (112662017): focal adhesion kinase 1 isoform X1 [K05725; EC 2.7.10.2]
* PIK3CD (112646871): phosphatidylinositol 4,5-bisphosphate 3-kinase catalytic subunit delta isoform isoform X5 [K00922; EC 2.7.1.153]
* PIK3CB (112661215): phosphatidylinositol 4,5-bisphosphate 3-kinase catalytic subunit beta isoform [K00922; EC 2.7.1.153]
* PIK3CA (112662621): phosphatidylinositol 4,5-bisphosphate 3-kinase catalytic subunit alpha isoform [K00922; EC 2.7.1.153]
* PIK3R2 (112666735): phosphatidylinositol 3-kinase regulatory subunit beta [K02649]
* PIK3R1 (112660199): phosphatidylinositol 3-kinase regulatory subunit alpha isoform X1 [K02649]
* PIK3R3 (112642563): phosphatidylinositol 3-kinase regulatory subunit gamma isoform X1 [K02649]
* F2R (112653184): proteinase-activated receptor 1 isoform X1 [K03914]
* CHRM1 (112659439): muscarinic acetylcholine receptor M1 isoform X1 [K04129]
* CHRM2 (112670443): muscarinic acetylcholine receptor M2 [K04130]
* LPAR1 (112650565): lysophosphatidic acid receptor 1 isoform X1 [K04289]
* LPAR2 (112666792): lysophosphatidic acid receptor 2 isoform X1 [K04291]
* LPAR3 (112640969): lysophosphatidic acid receptor 3 isoform X1 [K04294]
* LPAR4 (112671892): lysophosphatidic acid receptor 4 [K04275]
* LPAR5 (112675336): lysophosphatidic acid receptor 5 [K08390]
* LPAR6 (112678898): lysophosphatidic acid receptor 6 [K04273]
* GNB1 (112646989): guanine nucleotide-binding protein G(I)/G(S)/G(T) subunit beta-1 [K04536]
* GNB2 (112646227): guanine nucleotide-binding protein G(I)/G(S)/G(T) subunit beta-2 [K04537]
* GNB3 (112675357): guanine nucleotide-binding protein G(I)/G(S)/G(T) subunit beta-3 [K07825]
* GNB4 (112662839): guanine nucleotide-binding protein subunit beta-4 [K04538]
* GNB5 (112675918): guanine nucleotide-binding protein subunit beta-5 isoform X1 [K04539]
* GNG2 (112657088): guanine nucleotide-binding protein G(I)/G(S)/G(O) subunit gamma-2 [K07826]
* GNG3 (112659234): guanine nucleotide-binding protein G(I)/G(S)/G(O) subunit gamma-3 [K04540]
* GNG4 (112660832): guanine nucleotide-binding protein G(I)/G(S)/G(O) subunit gamma-4 [K04541]
* GNG5 (112640978): guanine nucleotide-binding protein G(I)/G(S)/G(O) subunit gamma-5 [K04542]
* 112674423: guanine nucleotide-binding protein G(I)/G(S)/G(O) subunit gamma-5-like [K04542]
* 112641449: guanine nucleotide-binding protein G(I)/G(S)/G(O) subunit gamma-5-like [K04542]
* GNG7 (112666239): guanine nucleotide-binding protein G(I)/G(S)/G(O) subunit gamma-7 [K04543]
* GNG8 (112643889): guanine nucleotide-binding protein G(I)/G(S)/G(O) subunit gamma-8 [K04544]
* GNG10 (112649667): guanine nucleotide-binding protein G(I)/G(S)/G(O) subunit gamma-10 [K04545]
* GNG11 (112674912): guanine nucleotide-binding protein G(I)/G(S)/G(O) subunit gamma-11 [K04546]
* GNG12 (112641086): guanine nucleotide-binding protein G(I)/G(S)/G(O) subunit gamma-12 [K04347]
* GNG14 (112666571): putative guanine nucleotide-binding protein G(I)/G(S)/G(O) subunit gamma-14 [K04347]
* GNG13 (112640603): guanine nucleotide-binding protein G(I)/G(S)/G(O) subunit gamma-13 isoform X1 [K04547]
* GNGT1 (112674914): guanine nucleotide-binding protein G(T) subunit gamma-T1 isoform X1 [K04548]
* GNGT2 (112655071): guanine nucleotide-binding protein G(I)/G(S)/G(O) subunit gamma-T2 [K04549]
* PIK3CG (112661375): phosphatidylinositol 4,5-bisphosphate 3-kinase catalytic subunit gamma isoform [K21289; EC 2.7.1.153]
* PIK3R5 (112647383): phosphoinositide 3-kinase regulatory subunit 5 isoform X1 [K21290]
* PIK3R6 (112647384): phosphoinositide 3-kinase regulatory subunit 6 isoform X4 [K21290]
* PDPK1 (112640520): 3-phosphoinositide-dependent protein kinase 1 isoform X1 [K06276; EC 2.7.11.1]
* STK11 (112666174): serine/threonine-protein kinase STK11 isoform X1 [K07298; EC 2.7.11.1]
* PRKAA2 (112647094): 5'-AMP-activated protein kinase catalytic subunit alpha-2 isoform X1 [K07198; EC 2.7.11.31]
* PRKAA1 (112652680): 5'-AMP-activated protein kinase catalytic subunit alpha-1 isoform X1 [K07198; EC 2.7.11.31]
* DDIT4 (112651535): DNA damage-inducible transcript 4 protein [K08270]
* TSC1 (112677368): hamartin isoform X1 [K07206]
* TSC2 (112640546): tuberin isoform X1 [K07207]
* RHEB (112663472): GTP-binding protein Rheb isoform X1 [K07208]
* MLST8 (112640538): target of rapamycin complex subunit LST8 [K08266]
* MTOR (112678102): serine/threonine-protein kinase mTOR [K07203; EC 2.7.11.1]
* RPTOR (112672911): regulatory-associated protein of mTOR isoform X1 [K07204]
* EIF4EBP1 (112648317): eukaryotic translation initiation factor 4E-binding protein 1 [K07205]
* EIF4E (112644896): eukaryotic translation initiation factor 4E isoform X1 [K03259]
* EIF4E2 (112669908): eukaryotic translation initiation factor 4E type 2 isoform X1 [K03259]
* EIF4E1B (112651698): eukaryotic translation initiation factor 4E type 1B [K03259]
* 112656570: translation initiation factor 4E [K03259]
* 125754673: translation initiation factor 4E [K03259]
* RPS6KB1 (112655510): ribosomal protein S6 kinase beta-1 isoform X1 [K04688; EC 2.7.11.1]
* RPS6KB2 (112659290): ribosomal protein S6 kinase beta-2 isoform X1 [K04688; EC 2.7.11.1]
* EIF4B (112667199): eukaryotic translation initiation factor 4B isoform X1 [K03258]
* RPS6 (112650443): 40S ribosomal protein S6 isoform X1 [K02991]
* 118351175: small subunit ribosomal protein S6e [K02991]
* 112645871: small subunit ribosomal protein S6e [K02991]
* 118354148: small subunit ribosomal protein S6e [K02991]
* 112647577: small subunit ribosomal protein S6e [K02991]
* 112654846: small subunit ribosomal protein S6e [K02991]
* 112666468: small subunit ribosomal protein S6e [K02991]
* 112677796: small subunit ribosomal protein S6e [K02991]
* PRKCA (112652873): protein kinase C alpha type isoform X1 [K02677; EC 2.7.11.13]
* PKN1 (112666630): serine/threonine-protein kinase N1 isoform X1 [K06071; EC 2.7.11.13]
* PKN2 (112640927): serine/threonine-protein kinase N2 isoform X1 [K23691; EC 2.7.11.13]
* PKN3 (112677281): serine/threonine-protein kinase N3 isoform X2 [K23692; EC 2.7.11.13]
* SGK1 (112644153): serine/threonine-protein kinase Sgk1 isoform X1 [K13302; EC 2.7.11.1]
* SGK2 (112673975): serine/threonine-protein kinase Sgk2 isoform X1 [K13303; EC 2.7.11.1]
* SGK3 (112678557): serine/threonine-protein kinase Sgk3 isoform X1 [K13304; EC 2.7.11.1]
* AKT1 (112658031): RAC-alpha serine/threonine-protein kinase [K04456; EC 2.7.11.1]
* AKT3 (112648737): RAC-gamma serine/threonine-protein kinase isoform X1 [K04456; EC 2.7.11.1]
* AKT2 (112645463): RAC-beta serine/threonine-protein kinase isoform X1 [K04456; EC 2.7.11.1]
* MAGI1 (112666031): membrane-associated guanylate kinase, WW and PDZ domain-containing protein 1 isoform X1 [K05631]
* MAGI2 (112661274): membrane-associated guanylate kinase, WW and PDZ domain-containing protein 2 [K05629]
* PTEN (112656209): phosphatidylinositol 3,4,5-trisphosphate 3-phosphatase and dual-specificity protein phosphatase PTEN isoform X3 [K01110; EC 3.1.3.16, 3.1.3.48, 3.1.3.67]
* THEM4 (112663941): acyl-coenzyme A thioesterase THEM4 [K16339; EC 3.1.2.2]
* PPP2CA (112649885): serine/threonine-protein phosphatase 2A catalytic subunit alpha isoform [K04382; EC 3.1.3.16]
* PPP2CB (112643039): serine/threonine-protein phosphatase 2A catalytic subunit beta isoform [K04382; EC 3.1.3.16]
* PPP2R1B (112671356): serine/threonine-protein phosphatase 2A 65 kDa regulatory subunit A beta isoform isoform X1 [K03456]
* PPP2R1A (112643382): serine/threonine-protein phosphatase 2A 65 kDa regulatory subunit A alpha isoform isoform X1 [K03456]
* PPP2R2A (112669708): serine/threonine-protein phosphatase 2A 55 kDa regulatory subunit B alpha isoform isoform X1 [K04354]
* PPP2R2B (112660214): serine/threonine-protein phosphatase 2A 55 kDa regulatory subunit B beta isoform isoform X1 [K04354]
* PPP2R2D (112672520): serine/threonine-protein phosphatase 2A 55 kDa regulatory subunit B delta isoform isoform X1 [K04354]
* PPP2R2C (112653371): protein phosphatase 2, regulatory subunit B, gamma isoform X3 [K04354]
* PPP2R3C (112657125): serine/threonine-protein phosphatase 2A regulatory subunit B'' subunit gamma isoform X1 [K11583]
* PPP2R3A (112661059): serine/threonine-protein phosphatase 2A regulatory subunit B'' subunit alpha isoform X1 [K11583]
* PPP2R3B (112651920): serine/threonine-protein phosphatase 2A regulatory subunit B'' subunit beta isoform X1 [K11583]
* PPP2R5E (112657077): serine/threonine-protein phosphatase 2A 56 kDa regulatory subunit epsilon isoform isoform X1 [K11584]
* PPP2R5C (112657523): serine/threonine-protein phosphatase 2A 56 kDa regulatory subunit gamma isoform isoform X1 [K11584]
* PPP2R5B (112659327): serine/threonine-protein phosphatase 2A 56 kDa regulatory subunit beta isoform [K11584]
* PPP2R5A (112648383): serine/threonine-protein phosphatase 2A 56 kDa regulatory subunit alpha isoform [K11584]
* PPP2R5D (112641606): serine/threonine-protein phosphatase 2A 56 kDa regulatory subunit delta isoform [K11584]
* HSP90AA1 (112657069): heat shock protein HSP 90-alpha [K04079]
* HSP90AB1 (112641656): heat shock protein HSP 90-beta [K04079]
* 112659659: LOW QUALITY PROTEIN: heat shock protein HSP 90-beta-like [K04079]
* 112668821: LOW QUALITY PROTEIN: heat shock protein HSP 90-alpha-like [K04079]
* HSP90B1 (112654292): endoplasmin [K09487]
* CDC37 (112666500): hsp90 co-chaperone Cdc37 isoform X2 [K09554]
* CRTC2 (112647744): CREB-regulated transcription coactivator 2 isoform X1 [K16333]
* PHLPP1 (112644033): LOW QUALITY PROTEIN: PH domain leucine-rich repeat-containing protein phosphatase 1 [K16340; EC 3.1.3.16]
* PHLPP2 (112646599): PH domain leucine-rich repeat-containing protein phosphatase 2 [K16340; EC 3.1.3.16]
* TCL1A (112657414): T-cell leukemia/lymphoma protein 1A [K10167]
* TCL1B (112657416): T-cell leukemia/lymphoma protein 1B [K16836]
* MTCP1 (112668335): protein p13 MTCP-1 [K16837]
* NOS3 (112663787): nitric oxide synthase, endothelial isoform X3 [K13242; EC 1.14.13.39]
* BRCA1 (112655359): breast cancer type 1 susceptibility protein isoform X1 [K10605; EC 2.3.2.27]
* GSK3B (112677588): glycogen synthase kinase-3 beta isoform X3 [K03083; EC 2.7.11.26]
* GYS1 (112645175): glycogen [starch] synthase, muscle [K00693; EC 2.4.1.11]
* GYS2 (112665506): glycogen [starch] synthase, liver isoform X1 [K00693; EC 2.4.1.11]
* PCK2 (112657245): phosphoenolpyruvate carboxykinase [GTP], mitochondrial [K01596; EC 4.1.1.32]
* PCK1 (112674170): phosphoenolpyruvate carboxykinase, cytosolic [GTP] [K01596; EC 4.1.1.32]
* G6PC1 (112655217): glucose-6-phosphatase catalytic subunit 1 [K01084; EC 3.1.3.9]
* G6PC3 (112655440): glucose-6-phosphatase 3 isoform X1 [K01084; EC 3.1.3.9]
* G6PC2 (112668280): glucose-6-phosphatase 2 [K01084; EC 3.1.3.9]
* MYC (112662261): myc proto-oncogene protein [K04377]
* CCND1 (112663184): G1/S-specific cyclin-D1 [K04503]
* CDKN1A (112641497): cyclin-dependent kinase inhibitor 1 [K06625]
* CDKN1B (112665406): cyclin-dependent kinase inhibitor 1B [K06624]
* CDK2 (112678040): cyclin-dependent kinase 2 isoform X1 [K02206; EC 2.7.11.22]
* CDK4 (112677962): cyclin-dependent kinase 4 [K02089; EC 2.7.11.22]
* 112654545: LOW QUALITY PROTEIN: cyclin-dependent kinase 4-like [K02089; EC 2.7.11.22]
* CDK6 (112674930): cyclin-dependent kinase 6 isoform X1 [K02091; EC 2.7.11.22]
* CCND2 (112669048): G1/S-specific cyclin-D2 [K10151]
* CCND3 (112641579): G1/S-specific cyclin-D3 isoform X2 [K10152]
* CCNE1 (112645606): G1/S-specific cyclin-E1 [K06626]
* CCNE2 (112650816): G1/S-specific cyclin-E2 isoform X1 [K06626]
* FOXO3 (112658587): forkhead box protein O3 [K09408]
* RBL2 (112660467): retinoblastoma-like protein 2 isoform X1 [K16332]
* FASLG (112648603): tumor necrosis factor ligand superfamily member 6 [K04389]
* BCL2L11 (112664417): bcl-2-like protein 11 isoform X1 [K16341]
* 112671427: 14-3-3 protein theta-like [K16197]
* YWHAZ (112661983): 14-3-3 protein zeta/delta [K16197]
* YWHAB (112674006): 14-3-3 protein beta/alpha [K16197]
* YWHAQ (112664855): 14-3-3 protein theta [K16197]
* 112654641: LOW QUALITY PROTEIN: 14-3-3 protein zeta/delta-like [K16197]
* 112661372: 14-3-3 protein zeta/delta-like [K16197]
* 112671739: 14-3-3 protein theta-like [K16197]
* 112665948: 14-3-3 protein zeta/delta-like [K16197]
* YWHAE (112677584): 14-3-3 protein epsilon isoform X4 [K06630]
* 112648525: LOW QUALITY PROTEIN: 14-3-3 protein epsilon-like [K06630]
* YWHAG (112646175): 14-3-3 protein gamma [K16198]
* YWHAH (112676845): 14-3-3 protein eta [K16198]
* 112649868: 14-3-3 protein gamma [K16198]
* BAD (112659359): bcl2-associated agonist of cell death [K02158]
* BCL2L1 (112673768): bcl-2-like protein 1 [K04570]
* BCL2 (112644027): apoptosis regulator Bcl-2 isoform X2 [K02161]
* CASP9 (112659987): caspase-9 isoform X1 [K04399; EC 3.4.22.62]
* CREB1 (112656471): cyclic AMP-responsive element-binding protein 1 isoform X1 [K05870]
* ATF2 (112668134): cyclic AMP-dependent transcription factor ATF-2 isoform X1 [K04450]
* ATF4 (112667576): cyclic AMP-dependent transcription factor ATF-4 [K04374]
* CREB3L4 (112647736): cyclic AMP-responsive element-binding protein 3-like protein 4 [K09048]
* CREB3L2 (112670436): cyclic AMP-responsive element-binding protein 3-like protein 2 [K09048]
* CREB3 (112650165): cyclic AMP-responsive element-binding protein 3 isoform X1 [K09048]
* CREB3L1 (112663293): cyclic AMP-responsive element-binding protein 3-like protein 1 isoform X1 [K09048]
* CREB3L3 (112666968): cyclic AMP-responsive element-binding protein 3-like protein 3 [K09048]
* CREB5 (112670641): cyclic AMP-responsive element-binding protein 5 isoform X1 [K09047]
* ATF6B (112641337): cyclic AMP-dependent transcription factor ATF-6 beta isoform X1 [K09049]
* MCL1 (112664006): induced myeloid leukemia cell differentiation protein Mcl-1 [K02539]
* RXRA (112677388): retinoic acid receptor RXR-alpha isoform X1 [K08524]
* NR4A1 (112667240): nuclear receptor subfamily 4 group A member 1 [K04465]
* IKBKG (112668352): NF-kappa-B essential modulator isoform X6 [K07210]
* CHUK (112672189): inhibitor of nuclear factor kappa-B kinase subunit alpha isoform X1 [K04467; EC 2.7.11.10]
* IKBKB (112656000): inhibitor of nuclear factor kappa-B kinase subunit beta isoform X2 [K07209; EC 2.7.11.10]
* RELA (112659193): transcription factor p65 isoform X1 [K04735]
* NFKB1 (112644595): nuclear factor NF-kappa-B p105 subunit isoform X3 [K02580]
* MYB (112644160): transcriptional activator Myb isoform X1 [K09420]
* MDM2 (112677878): E3 ubiquitin-protein ligase Mdm2 isoform X1 [K06643; EC 2.3.2.27]
* TP53 (112647438): cellular tumor antigen p53 [K04451]

Compounds on the reference map, across all species
AMP; Nitric oxide; 1-Phosphatidyl-D-myo-inositol 4,5-bisphosphate; Phosphatidylinositol-3,4,5-trisphosphate

Related pathways
* Glycolysis / Gluconeogenesis; MAPK signaling pathway; ErbB signaling pathway; Chemokine signaling pathway; NF-kappa B signaling pathway; FoxO signaling pathway; Cell cycle; p53 signaling pathway; mTOR signaling pathway; Apoptosis; VEGF signaling pathway; Focal adhesion; Toll-like receptor signaling pathway; JAK-STAT signaling pathway; B cell receptor signaling pathway; Insulin signaling pathway
